# Carbon metabolism - Ectothiorhodospira haloalkaliphila
KEGG pathway hhc01200
Organism: Ectothiorhodospira haloalkaliphila (Prokaryotes > Bacteria > other Gammaproteobacteria > Ectothiorhodospira)
Genes are placed on KEGG's reference pathway by orthology. The organism may not use every step.
Only part of this genome's gene assignments is listed here.
Class: Pathway map

Carbon metabolism is the most basic aspect of life. This map presents an overall view of central carbon metabolism, where the number of carbons is shown for each compound denoted by a circle, excluding a cofactor (CoA, CoM, THF, or THMPT) that is replaced by an asterisk. The map contains carbon utilization pathways of glycolysis (map00010), pentose phosphate pathway (map00030), and citrate cycle (map00020), and six known carbon fixation pathways (map00710 and map00720) as well as some pathways of methane metabolism (map00680). The six carbon fixation pathways are: (1) reductive pentose phosphate cycle (Calvin cycle) in plants and cyanobacteria that perform oxygenic photosynthesis, (2) reductive citrate cycle in photosynthetic green sulfur bacteria and some chemolithoautotrophs, (3) 3-hydroxypropionate bi-cycle in photosynthetic green nonsulfur bacteria, two variants of 4-hydroxybutyrate pathways in Crenarchaeota called (4) hydroxypropionate-hydroxybutyrate cycle and (5) dicarboxylate-hydroxybutyrate cycle, and (6) reductive acetyl-CoA pathway in methanogenic bacteria.

## Reductive pentose phosphate cycle (Calvin cycle) (module M00165, complete in this genome)
Step 1: CO2 + D-Ribulose 1,5-bisphosphate => 3-Phospho-D-glycerate. D-Ribulose 1,5-bisphosphate + CO2 + H2O <=> 2 3-Phospho-D-glycerate (R00024, EC 4.1.1.39). Catalysed by ribulose-bisphosphate carboxylase large chain: rbcL (M911_12300), M911_12380, rbcL (M911_13230); ribulose-bisphosphate carboxylase small chain: M911_12305, M911_13235, M911_16210.
Step 2: 3-Phospho-D-glycerate <=> 3-Phospho-D-glyceroyl phosphate. ATP + 3-Phospho-D-glycerate <=> ADP + 3-Phospho-D-glyceroyl phosphate (R01512, EC 2.7.2.3). Catalysed by phosphoglycerate kinase: M911_14380.
Step 3: 3-Phospho-D-glyceroyl phosphate <=> D-Glyceraldehyde 3-phosphate. D-Glyceraldehyde 3-phosphate + Orthophosphate + NAD+ <=> 3-Phospho-D-glyceroyl phosphate + NADH + H+ (R01061, EC 1.2.1.12). Catalysed by glyceraldehyde 3-phosphate dehydrogenase (phosphorylating): M911_14385.
Step 4: D-Glyceraldehyde 3-phosphate <=> Glycerone phosphate (R01015, EC 5.3.1.1). Catalysed by triosephosphate isomerase (TIM): M911_04510.
Step 5: D-Glyceraldehyde 3-phosphate + Glycerone phosphate <=> D-Fructose 1,6-bisphosphate. D-Fructose 1,6-bisphosphate <=> Glycerone phosphate + D-Glyceraldehyde 3-phosphate (R01068, EC 4.1.2.13). Catalysed by fructose-bisphosphate aldolase, class II: M911_14370.
Step 6: D-Fructose 1,6-bisphosphate => D-Fructose 6-phosphate. D-Fructose 1,6-bisphosphate + H2O <=> D-Fructose 6-phosphate + Orthophosphate (R00762, EC 3.1.3.11). Catalysed by fructose-1,6-bisphosphatase I: M911_03690, M911_14600.
Step 7: D-Fructose 6-phosphate + D-Glyceraldehyde 3-phosphate <=> D-Erythrose 4-phosphate + D-Xylulose 5-phosphate (R01067, EC 2.2.1.1). Catalysed by transketolase: M911_14390.
Step 8: D-Erythrose 4-phosphate + Glycerone phosphate => Sedoheptulose 1,7-bisphosphate. Sedoheptulose 1,7-bisphosphate <=> Glycerone phosphate + D-Erythrose 4-phosphate (R01829, EC 4.1.2.13). Catalysed by fructose-bisphosphate aldolase, class II: M911_14370.
Step 9: From the product of step 7: D-Erythrose 4-phosphate + D-Fructose 6-phosphate <=> Sedoheptulose 7-phosphate + D-Glyceraldehyde 3-phosphate. Sedoheptulose 7-phosphate + D-Glyceraldehyde 3-phosphate <=> D-Erythrose 4-phosphate + D-Fructose 6-phosphate (R08575, EC 2.2.1.2). Catalysed by transaldolase: M911_03310, M911_05010.
Step 10: From the product of step 8: Sedoheptulose 1,7-bisphosphate => Sedoheptulose 7-phosphate. Reaction R01845.
Step 11: Sedoheptulose 7-phosphate + D-Glyceraldehyde 3-phosphate <=> D-Ribose 5-phosphate + D-Xylulose 5-phosphate (R01641, EC 2.2.1.1). Catalysed by transketolase: M911_14390.
Step 12: D-Ribose 5-phosphate <=> D-Ribulose 5-phosphate (R01056, EC 5.3.1.6). Catalysed by ribose 5-phosphate isomerase A: M911_13805.
Step 13: From the product of step 11: D-Xylulose 5-phosphate <=> D-Ribulose 5-phosphate. D-Ribulose 5-phosphate <=> D-Xylulose 5-phosphate (R01529, EC 5.1.3.1). Catalysed by ribulose-phosphate 3-epimerase: M911_14705.
Step 14: D-Ribulose 5-phosphate => D-Ribulose 1,5-bisphosphate. ATP + D-Ribulose 5-phosphate <=> ADP + D-Ribulose 1,5-bisphosphate (R01523, EC 2.7.1.19). Catalysed by phosphoribulokinase: M911_16585.

## Pentose phosphate pathway (Pentose phosphate cycle) (module M00004, complete in this genome)
Step 1: beta-D-Glucose 6-phosphate => D-Glucono-1,5-lactone 6-phosphate. beta-D-Glucose 6-phosphate + NADP+ <=> D-Glucono-1,5-lactone 6-phosphate + NADPH + H+ (R02736, EC 1.1.1.363, 1.1.1.49). Catalysed by glucose-6-phosphate 1-dehydrogenase: M911_05000. Alternatively: beta-D-Glucose 6-phosphate + NAD+ <=> D-Glucono-1,5-lactone 6-phosphate + NADH + H+ (R10907, EC 1.1.1.363). Catalysed by glucose-6-phosphate 1-dehydrogenase: M911_05000.
Step 2: D-Glucono-1,5-lactone 6-phosphate => 6-Phospho-D-gluconate. D-Glucono-1,5-lactone 6-phosphate + H2O <=> 6-Phospho-D-gluconate (R02035, EC 3.1.1.31). Catalysed by 6-phosphogluconolactonase: M911_04995.
Step 3: 6-Phospho-D-gluconate => D-Ribulose 5-phosphate. 6-Phospho-D-gluconate + NADP+ <=> D-Ribulose 5-phosphate + CO2 + NADPH + H+ (R01528, EC 1.1.1.44). Catalysed by 6-phosphogluconate dehydrogenase: M911_05005. Alternatively: 6-Phospho-D-gluconate + NAD+ <=> D-Ribulose 5-phosphate + CO2 + NADH + H+ (R10221, EC 1.1.1.343). Catalysed by 6-phosphogluconate dehydrogenase: M911_05005.
Step 4: D-Ribulose 5-phosphate <=> D-Xylulose 5-phosphate. Reaction R01529 (M911_14705), as in step 13 of module M00165.
Step 5: From the product of step 3: D-Ribulose 5-phosphate <=> D-Ribose 5-phosphate. Reaction R01056 (M911_13805), as in step 12 of module M00165.
Step 6: D-Ribose 5-phosphate + D-Xylulose 5-phosphate <=> Sedoheptulose 7-phosphate + D-Glyceraldehyde 3-phosphate. Reaction R01641 (M911_14390), as in step 11 of module M00165.
Step 7: Sedoheptulose 7-phosphate + D-Glyceraldehyde 3-phosphate <=> D-Erythrose 4-phosphate + D-Fructose 6-phosphate. Reaction R08575 (M911_03310, M911_05010), as in step 9 of module M00165.
Step 8: D-Erythrose 4-phosphate + D-Xylulose 5-phosphate <=> D-Fructose 6-phosphate + D-Glyceraldehyde 3-phosphate. Reaction R01067 (M911_14390), as in step 7 of module M00165.
Step 9: D-Fructose 6-phosphate <=> alpha-D-Glucose 6-phosphate. alpha-D-Glucose 6-phosphate <=> D-Fructose 6-phosphate (R13199, EC 5.3.1.9). Catalysed by glucose-6-phosphate isomerase: pgi (M911_03680).
Step 10: alpha-D-Glucose 6-phosphate <=> beta-D-Glucose 6-phosphate (R02739, EC 5.3.1.9). Catalysed by glucose-6-phosphate isomerase: pgi.

## Glycolysis (Embden-Meyerhof pathway), glucose => pyruvate (module M00001, complete in this genome)
Step 1: alpha-D-Glucose => alpha-D-Glucose 6-phosphate. ATP + alpha-D-Glucose <=> ADP + alpha-D-Glucose 6-phosphate (R01786, EC 2.7.1.2). Catalysed by glucokinase: M911_03300.
Step 2: alpha-D-Glucose 6-phosphate <=> D-Fructose 6-phosphate. Reaction R13199 (pgi), as in step 9 of module M00004.
Step 3: D-Fructose 6-phosphate => D-Fructose 1,6-bisphosphate. ATP + D-Fructose 6-phosphate <=> ADP + D-Fructose 1,6-bisphosphate (R00756, EC 2.7.1.11). Catalysed by 6-phosphofructokinase 2: M911_06420.
Step 4: D-Fructose 1,6-bisphosphate <=> Glycerone phosphate + D-Glyceraldehyde 3-phosphate. Reaction R01068 (M911_14370), as in step 5 of module M00165.
Step 5: Glycerone phosphate <=> D-Glyceraldehyde 3-phosphate. Reaction R01015 (M911_04510), as in step 4 of module M00165.
Step 6: D-Glyceraldehyde 3-phosphate <=> 3-Phospho-D-glyceroyl phosphate. Reaction R01061 (M911_14385), as in step 3 of module M00165.
Step 7: 3-Phospho-D-glyceroyl phosphate <=> 3-Phospho-D-glycerate. Reaction R01512 (M911_14380), as in step 2 of module M00165.
Step 8: 3-Phospho-D-glycerate <=> 2-Phospho-D-glycerate. 2-Phospho-D-glycerate <=> 3-Phospho-D-glycerate (R01518, EC 5.4.2.12). Catalysed by 2,3-bisphosphoglycerate-independent phosphoglycerate mutase: M911_01245.
Step 9: 2-Phospho-D-glycerate <=> Phosphoenolpyruvate. 2-Phospho-D-glycerate <=> Phosphoenolpyruvate + H2O (R00658, EC 4.2.1.11). Catalysed by enolase 1/2/3: eno (M911_05600).
Step 10: Phosphoenolpyruvate => Pyruvate. ATP + Pyruvate <=> ADP + Phosphoenolpyruvate (R00200, EC 2.7.1.40). Catalysed by pyruvate kinase: M911_13295, M911_14375.

## Methylcitrate cycle (module M00982, complete in this genome)
Step 1: Oxaloacetate + Propanoyl-CoA <=> 2-Methylcitrate. 2-Methylcitrate + CoA <=> Propanoyl-CoA + Oxaloacetate + H2O (R00931, EC 2.3.3.5). Catalysed by 2-methylcitrate synthase: M911_07945, M911_07950.
Step 2: 2-Methylcitrate => 2-Methyl-trans-aconitate. 2-Methylcitrate <=> 2-Methyl-trans-aconitate + H2O (R11263, EC 4.2.1.117). Catalysed by 2-methylcitrate dehydratase (2-methyl-trans-aconitate forming): M911_09980.
Step 3: 2-Methyl-trans-aconitate => (Z)-But-2-ene-1,2,3-tricarboxylate. Reaction R11264.
Alternative to steps 2-3: 2-Methylcitrate => (Z)-But-2-ene-1,2,3-tricarboxylate. 2-Methylcitrate <=> (Z)-But-2-ene-1,2,3-tricarboxylate + H2O (R04424, EC 4.2.1.79). Catalysed by 2-methylcitrate dehydratase: prpD (M911_06015).
Step 4: (Z)-But-2-ene-1,2,3-tricarboxylate <=> (2S,3R)-3-Hydroxybutane-1,2,3-tricarboxylate. (2S,3R)-3-Hydroxybutane-1,2,3-tricarboxylate <=> (Z)-But-2-ene-1,2,3-tricarboxylate + H2O (R04425, EC 4.2.1.99). Catalysed by aconitate hydratase 2 / 2-methylisocitrate dehydratase: M911_09055; aconitate hydratase A / 2-methylisocitrate dehydratase: acnA (M911_09060).
Step 5: (2S,3R)-3-Hydroxybutane-1,2,3-tricarboxylate <=> Succinate. (2S,3R)-3-Hydroxybutane-1,2,3-tricarboxylate <=> Pyruvate + Succinate (R00409, EC 4.1.3.30). Catalysed by isocitrate/methylisocitrate lyase: M911_09545; methylisocitrate lyase: prpB (M911_07955).
Step 6: Succinate <=> Fumarate. Quinone + Succinate <=> Hydroquinone + Fumarate (R02164, EC 1.3.5.1). Catalysed by succinate dehydrogenase flavoprotein subunit: M911_10695; succinate dehydrogenase iron-sulfur subunit: M911_10700; succinate dehydrogenase membrane anchor subunit: M911_10690; succinate dehydrogenase flavoprotein subunit: M911_06910; succinate dehydrogenase iron-sulfur subunit: M911_06905.
Step 7: Fumarate <=> (S)-Malate. (S)-Malate <=> Fumarate + H2O (R01082, EC 4.2.1.2). Catalysed by fumarate hydratase, class I: M911_12650; fumarate hydratase, class II: aspA (M911_09080).
Step 8: (S)-Malate <=> Oxaloacetate. (S)-Malate + NAD+ <=> Oxaloacetate + NADH + H+ (R00342, EC 1.1.1.37). Catalysed by malate dehydrogenase: M911_15375.

## Glyoxylate cycle (module M00012, complete in this genome)
Step 1: Acetyl-CoA + Oxaloacetate <=> Citrate. Citrate + CoA <=> Acetyl-CoA + H2O + Oxaloacetate (R00351, EC 2.3.3.1, 2.3.3.5). Catalysed by citrate synthase: gltA (M911_10520); 2-methylcitrate synthase: M911_07945, M911_07950.
Step 2: Citrate => cis-Aconitate. Citrate <=> cis-Aconitate + H2O (R01325, EC 4.2.1.3). Catalysed by aconitate hydratase: acnA; aconitate hydratase 2 / 2-methylisocitrate dehydratase: M911_09055.
Step 3: cis-Aconitate => Isocitrate. Isocitrate <=> cis-Aconitate + H2O (R01900, EC 4.2.1.3). Catalysed by aconitate hydratase: acnA; aconitate hydratase 2 / 2-methylisocitrate dehydratase: M911_09055.
Step 4: Isocitrate => Glyoxylate. Isocitrate <=> Succinate + Glyoxylate (R00479, EC 4.1.3.1). Catalysed by isocitrate/methylisocitrate lyase: M911_09545.
Step 5: Acetyl-CoA + Glyoxylate <=> (S)-Malate. (S)-Malate + CoA <=> Acetyl-CoA + H2O + Glyoxylate (R00472, EC 2.3.3.9). Catalysed by malate synthase: M911_06005.
Step 6: (S)-Malate <=> Oxaloacetate. Reaction R00342 (M911_15375), as in step 8 of module M00982.

## Citrate cycle, first carbon oxidation, oxaloacetate => 2-oxoglutarate (module M00010, complete in this genome)
Step 1: Oxaloacetate + Acetyl-CoA <=> Citrate. Reaction R00351 (gltA, M911_07945, M911_07950), as in step 1 of module M00012.
Step 2: Citrate => Isocitrate. Reaction R01325 (acnA, M911_09055), as in step 2 of module M00012. Then: Reaction R01900 (acnA, M911_09055), as in step 3 of module M00012. Alternatively: Citrate <=> Isocitrate (R01324, EC 4.2.1.3). Catalysed by aconitate hydratase: acnA; aconitate hydratase 2 / 2-methylisocitrate dehydratase: M911_09055.
Step 3: Isocitrate => 2-Oxoglutarate. Isocitrate + NADP+ <=> Oxalosuccinate + NADPH + H+ (R01899, EC 1.1.1.42). Catalysed by isocitrate dehydrogenase: M911_09035. Then: Oxalosuccinate <=> 2-Oxoglutarate + CO2 (R00268, EC 1.1.1.42). Catalysed by isocitrate dehydrogenase: M911_09035. Alternatively: Isocitrate + NADP+ <=> 2-Oxoglutarate + CO2 + NADPH + H+ (R00267, EC 1.1.1.42). Catalysed by isocitrate dehydrogenase: M911_09035.

## Pyruvate oxidation, pyruvate => acetyl-CoA (module M00307, complete in this genome)
Step 1: Pyruvate + Thiamin diphosphate => 2-(alpha-Hydroxyethyl)thiamine diphosphate. Pyruvate + Thiamin diphosphate <=> 2-(alpha-Hydroxyethyl)thiamine diphosphate + CO2 (R00014, EC 1.2.4.1). Catalysed by pyruvate dehydrogenase E1 component: aceE (M911_12505).
Step 2: 2-(alpha-Hydroxyethyl)thiamine diphosphate + Enzyme N6-(lipoyl)lysine <=> [Dihydrolipoyllysine-residue acetyltransferase] S-acetyldihydrolipoyllysine + Thiamin diphosphate (R03270, EC 1.2.4.1). Catalysed by pyruvate dehydrogenase E1 component: aceE.
Step 3: [Dihydrolipoyllysine-residue acetyltransferase] S-acetyldihydrolipoyllysine => Acetyl-CoA + Enzyme N6-(dihydrolipoyl)lysine. Acetyl-CoA + Enzyme N6-(dihydrolipoyl)lysine <=> CoA + [Dihydrolipoyllysine-residue acetyltransferase] S-acetyldihydrolipoyllysine (R02569, EC 2.3.1.12). Catalysed by pyruvate dehydrogenase E2 component (dihydrolipoyllysine-residue acetyltransferase): M911_12500.
Alternative to steps 1-3: Pyruvate => Acetyl-CoA. Pyruvate + CoA + NAD+ <=> Acetyl-CoA + CO2 + NADH + H+ (R00209, EC 1.2.1.104). Catalysed by pyruvate dehydrogenase E1 component: aceE; dihydrolipoyl dehydrogenase: M911_00495, M911_12495, M911_14750; pyruvate dehydrogenase E2 component (dihydrolipoyllysine-residue acetyltransferase): M911_12500. Alternatively: 2 Reduced ferredoxin + Acetyl-CoA + CO2 + 2 H+ <=> 2 Oxidized ferredoxin + Pyruvate + CoA (R01196, EC 1.2.7.1). Catalysed by pyruvate-ferredoxin/flavodoxin oxidoreductase: M911_09305. Alternatively: Pyruvate + CoA + Oxidized flavodoxin <=> Acetyl-CoA + CO2 + Reduced flavodoxin (R10866, EC 1.2.8.1). Catalysed by pyruvate-ferredoxin/flavodoxin oxidoreductase: M911_09305.
Step 4: Enzyme N6-(dihydrolipoyl)lysine => Enzyme N6-(lipoyl)lysine. Enzyme N6-(dihydrolipoyl)lysine + NAD+ <=> Enzyme N6-(lipoyl)lysine + NADH + H+ (R07618, EC 1.8.1.4). Catalysed by dihydrolipoyl dehydrogenase: M911_00495, M911_12495, M911_14750.

## Phosphate acetyltransferase-acetate kinase pathway, acetyl-CoA => acetate (module M00579, complete in this genome)
Step 1: Acetyl-CoA <=> Acetyl phosphate. Acetyl-CoA + Orthophosphate <=> CoA + Acetyl phosphate (R00230, EC 2.3.1.8). Catalysed by phosphate acetyltransferase: M911_07305.
Step 2: Acetyl phosphate <=> Acetate. ATP + Acetate <=> ADP + Acetyl phosphate (R00315, EC 2.7.2.1). Catalysed by acetate kinase: M911_07310.

## Reductive citrate cycle (Arnon-Buchanan cycle) (module M00173, partly present)
Step 1: Acetyl-CoA <=> Pyruvate. Reaction R01196 (M911_09305), as in the alternative to steps 1-3 of module M00307. Alternatively: Reaction R10866 (M911_09305), as in the alternative to steps 1-3 of module M00307.
Step 2: Pyruvate => Phosphoenolpyruvate. ATP + Pyruvate + H2O <=> AMP + Phosphoenolpyruvate + Orthophosphate (R00199, EC 2.7.9.2). Catalysed by pyruvate, water dikinase: M911_14855.
Step 3: Phosphoenolpyruvate => Oxaloacetate. Orthophosphate + Oxaloacetate <=> H2O + Phosphoenolpyruvate + CO2 (R00345, EC 4.1.1.31). Catalysed by phosphoenolpyruvate carboxylase: M911_03670.
Alternative to steps 2-3: Pyruvate => Oxaloacetate. ATP + Pyruvate + HCO3- <=> ADP + Orthophosphate + Oxaloacetate (R00344, EC 6.4.1.1). Catalysed by pyruvate carboxylase subunit A: M911_09600; pyruvate carboxylase subunit B: M911_09605.
Step 4: Oxaloacetate <=> (S)-Malate. Reaction R00342 (M911_15375), as in step 8 of module M00982.
Step 5: (S)-Malate <=> Fumarate. Reaction R01082 (M911_12650, aspA), as in step 7 of module M00982.
Step 6: Fumarate <=> Succinate. Reaction R02164 (M911_10695, M911_10700, M911_10690, M911_06910, M911_06905), as in step 6 of module M00982.
Step 7: Succinate <=> Succinyl-CoA. ATP + Succinate + CoA <=> ADP + Orthophosphate + Succinyl-CoA (R00405, EC 6.2.1.5). Catalysed by succinyl-CoA synthetase alpha subunit: M911_02810; succinyl-CoA synthetase beta subunit: sucC (M911_02805).
Step 8: Succinyl-CoA <=> 2-Oxoglutarate. Reaction R01197.
Step 9: 2-Oxoglutarate <=> Isocitrate. Reaction R00267 (M911_09035), as in step 3 of module M00010.
Step 10: Isocitrate => cis-Aconitate. Reaction R01900 (acnA, M911_09055), as in step 3 of module M00012.
Step 11: cis-Aconitate => Citrate. Reaction R01325 (acnA, M911_09055), as in step 2 of module M00012.
Step 12: Citrate => (3S)-Citryl-CoA. Reaction R01322.
Step 13: (3S)-Citryl-CoA => Oxaloacetate + Acetyl-CoA. Reaction R00354.

## Formaldehyde assimilation, serine pathway (module M00346, partly present)
Step 1: Glycine => L-Serine. 5,10-Methylenetetrahydrofolate + Glycine + H2O <=> Tetrahydrofolate + L-Serine (R00945, EC 2.1.2.1). Catalysed by glycine hydroxymethyltransferase: glyA (M911_08550).
Step 2: L-Serine => Hydroxypyruvate. L-Serine + Glyoxylate <=> Hydroxypyruvate + Glycine (R00588, EC 2.6.1.45). Catalysed by alanine-glyoxylate transaminase / serine-glyoxylate transaminase / serine-pyruvate transaminase: M911_08480.
Step 3: Hydroxypyruvate => D-Glycerate. D-Glycerate + NAD+ <=> Hydroxypyruvate + NADH + H+ (R01388, EC 1.1.1.29). Catalysed by glycerate dehydrogenase: M911_12425.
Step 4: D-Glycerate => 2-Phospho-D-glycerate. D-Glycerate + ATP <=> 2-Phospho-D-glycerate + ADP (R08572, EC 2.7.1.165). Catalysed by glycerate 2-kinase: M911_03850.
Step 5: 2-Phospho-D-glycerate <=> Phosphoenolpyruvate. Reaction R00658 (eno), as in step 9 of module M00001.
Step 6: Phosphoenolpyruvate => Oxaloacetate. Reaction R00345 (M911_03670), as in step 3 of module M00173.
Step 7: Oxaloacetate <=> (S)-Malate. Reaction R00342 (M911_15375), as in step 8 of module M00982.
Step 8: (S)-Malate => L-Malyl-CoA. Reaction R01256.
Step 9: L-Malyl-CoA <=> Glyoxylate. Reaction R00473.
Step 10: Glyoxylate => Glycine. Reaction R00588 (M911_08480), as in step 2 of module M00346.

## Glycine cleavage system (module M00621, partly present)
Step 1: Glycine + Lipoylprotein <=> [Protein]-S8-aminomethyldihydrolipoyllysine + CO2 (R03425, EC 1.4.4.2). Catalysed by glycine cleavage system P protein (glycine dehydrogenase) subunit 2: M911_13690.
Step 2: [Protein]-S8-aminomethyldihydrolipoyllysine + Tetrahydrofolate <=> Dihydrolipoylprotein + 5,10-Methylenetetrahydrofolate + Ammonia (R04125, EC 2.1.2.10). Catalysed by glycine cleavage system T protein (aminomethyltransferase): M911_13720.
Step 3: Dihydrolipoylprotein => Lipoylprotein. Dihydrolipoylprotein + NAD+ <=> Lipoylprotein + NADH + H+ (R03815, EC 1.8.1.4). Catalysed by dihydrolipoyl dehydrogenase: M911_00495, M911_12495, M911_14750.
Step 4: From the substrate of step 2: Glycine + Tetrahydrofolate => Ammonia + 5,10-Methylenetetrahydrofolate. Glycine + Tetrahydrofolate + NAD+ <=> 5,10-Methylenetetrahydrofolate + Ammonia + CO2 + NADH + H+ (R01221, EC 1.4.1.27). Catalysed by glycine cleavage system P protein (glycine dehydrogenase) subunit 2: M911_13690; dihydrolipoyl dehydrogenase: M911_00495, M911_12495, M911_14750; glycine cleavage system T protein (aminomethyltransferase): M911_13720; glycine cleavage system H protein: M911_11210.

## Serine biosynthesis, glycerate-3P => serine (module M00020, partly present)
Step 1: 3-Phospho-D-glycerate => 3-Phosphonooxypyruvate. 3-Phospho-D-glycerate + NAD+ <=> 3-Phosphonooxypyruvate + NADH + H+ (R01513, EC 1.1.1.95). Catalysed by D-3-phosphoglycerate dehydrogenase / 2-oxoglutarate reductase: M911_08305.
Step 2: 3-Phosphonooxypyruvate => O-Phospho-L-serine. O-Phospho-L-serine + 2-Oxoglutarate <=> 3-Phosphonooxypyruvate + L-Glutamate (R04173, EC 2.6.1.52). Catalysed by phosphoserine aminotransferase: M911_08300.
Step 3: O-Phospho-L-serine => L-Serine. Reaction R00582.

## Further reactions
Acetyl-CoA => Malonyl-CoA. ATP + Acetyl-CoA + HCO3- <=> ADP + Orthophosphate + Malonyl-CoA (R00742, EC 6.4.1.2). Catalysed by acetyl-CoA carboxylase, biotin carboxylase subunit: M911_07690; acetyl-CoA carboxylase carboxyl transferase subunit alpha: M911_05435.
Acetoacetyl-CoA <=> Acetyl-CoA. 2 Acetyl-CoA <=> CoA + Acetoacetyl-CoA (R00238, EC 2.3.1.9). Catalysed by acetyl-CoA C-acetyltransferase: M911_13575.
Acetoacetyl-CoA <=> (R)-3-Hydroxybutanoyl-CoA. (R)-3-Hydroxybutanoyl-CoA + NADP+ <=> Acetoacetyl-CoA + NADPH + H+ (R01977, EC 1.1.1.36). Catalysed by acetoacetyl-CoA reductase: M911_13560.
D-Ribulose 1,5-bisphosphate => 2-Phosphoglycolate + 3-Phospho-D-glycerate. D-Ribulose 1,5-bisphosphate + Oxygen <=> 3-Phospho-D-glycerate + 2-Phosphoglycolate (R03140, EC 4.1.1.39). Catalysed by ribulose-bisphosphate carboxylase large chain: rbcL, M911_12380; ribulose-bisphosphate carboxylase small chain: M911_12305, M911_13235, M911_16210.
Glyoxylate + L-Glutamate => 2-Oxoglutarate + Glycine. Glycine + 2-Oxoglutarate <=> Glyoxylate + L-Glutamate (R00372, EC 2.6.1.44). Catalysed by alanine-glyoxylate transaminase / serine-glyoxylate transaminase / serine-pyruvate transaminase: M911_08480.
Glyoxylate => Glycine. L-Alanine + Glyoxylate <=> Pyruvate + Glycine (R00369, EC 2.6.1.44). Catalysed by alanine-glyoxylate transaminase / serine-glyoxylate transaminase / serine-pyruvate transaminase: M911_08480.
Coenzyme M 7-mercaptoheptanoylthreonine-phosphate heterodisulfide => Coenzyme B + Coenzyme M. Coenzyme B + Coenzyme M + 2 Oxidized ferredoxin <=> Coenzyme M 7-mercaptoheptanoylthreonine-phosphate heterodisulfide + 2 Reduced ferredoxin + 2 H+ (R11931, EC 1.8.7.3). Catalysed by heterodisulfide reductase subunit A2: M911_11230; heterodisulfide reductase subunit B2: M911_11215, M911_11235; heterodisulfide reductase subunit C2: M911_11220, M911_11240.
Coenzyme M 7-mercaptoheptanoylthreonine-phosphate heterodisulfide => Coenzyme B + Coenzyme M. Coenzyme B + Coenzyme M + 2 Coenzyme F420 + 2 Reduced ferredoxin + 2 H+ <=> Coenzyme M 7-mercaptoheptanoylthreonine-phosphate heterodisulfide + 2 Reduced coenzyme F420 + 2 Oxidized ferredoxin (R11928, EC 1.8.98.4). Catalysed by heterodisulfide reductase subunit A2: M911_11230; heterodisulfide reductase subunit B2: M911_11215, M911_11235; heterodisulfide reductase subunit C2: M911_11220, M911_11240.
Coenzyme M 7-mercaptoheptanoylthreonine-phosphate heterodisulfide => Coenzyme B + Coenzyme M. Coenzyme B + Coenzyme M + 2 Reduced ferredoxin + 2 H+ <=> Coenzyme M 7-mercaptoheptanoylthreonine-phosphate heterodisulfide + 2 Oxidized ferredoxin + 2 Hydrogen (R11943, EC 1.8.98.5). Catalysed by heterodisulfide reductase subunit A2: M911_11230; heterodisulfide reductase subunit B2: M911_11215, M911_11235; heterodisulfide reductase subunit C2: M911_11220, M911_11240.
Coenzyme M 7-mercaptoheptanoylthreonine-phosphate heterodisulfide => Coenzyme B + Coenzyme M. Coenzyme B + Coenzyme M + 2 Reduced ferredoxin + 2 CO2 + 2 H+ <=> Coenzyme M 7-mercaptoheptanoylthreonine-phosphate heterodisulfide + 2 Oxidized ferredoxin + 2 Formate (R11944, EC 1.8.98.6). Catalysed by heterodisulfide reductase subunit A2: M911_11230; heterodisulfide reductase subunit B2: M911_11215, M911_11235; heterodisulfide reductase subunit C2: M911_11220, M911_11240.
Acetate => Acetyl-CoA. ATP + Acetate + CoA <=> AMP + Diphosphate + Acetyl-CoA (R00235, EC 6.2.1.1). Catalysed by acetyl-CoA synthetase: M911_06660.
10-Formyltetrahydrofolate => 5,10-Methenyltetrahydrofolate. 5,10-Methenyltetrahydrofolate + H2O <=> 10-Formyltetrahydrofolate + H+ (R01655, EC 3.5.4.9). Catalysed by methylenetetrahydrofolate dehydrogenase (NADP+) / methenyltetrahydrofolate cyclohydrolase: M911_03870.
5,10-Methenyltetrahydrofolate => 5,10-Methylenetetrahydrofolate. 5,10-Methylenetetrahydrofolate + NADP+ <=> 5,10-Methenyltetrahydrofolate + NADPH (R01220, EC 1.5.1.5). Catalysed by methylenetetrahydrofolate dehydrogenase (NADP+) / methenyltetrahydrofolate cyclohydrolase: M911_03870.
5,10-Methylenetetrahydrofolate => 5-Methyltetrahydrofolate. 5-Methyltetrahydrofolate + NAD+ <=> 5,10-Methylenetetrahydrofolate + NADH + H+ (R07168, EC 1.5.1.54). Catalysed by methylenetetrahydrofolate reductase (NADH): M911_14760.
Oxaloacetate => Phosphoenolpyruvate. ATP + Oxaloacetate <=> ADP + Phosphoenolpyruvate + CO2 (R00341, EC 4.1.1.49). Catalysed by phosphoenolpyruvate carboxykinase (ATP): M911_10910.
(S)-Malate <=> Pyruvate + CO2. (S)-Malate + NADP+ <=> Pyruvate + CO2 + NADPH + H+ (R00216, EC 1.1.1.40). Catalysed by malate dehydrogenase (oxaloacetate-decarboxylating)(NADP+): M911_08940.
L-Serine => O-Acetyl-L-serine. L-Serine + Acetyl-CoA <=> O-Acetyl-L-serine + CoA (R00586, EC 2.3.1.30). Catalysed by serine O-acetyltransferase: M911_10820.
D-Ribose 5-phosphate <=> 5-Phospho-alpha-D-ribose 1-diphosphate. ATP + D-Ribose 5-phosphate <=> AMP + 5-Phospho-alpha-D-ribose 1-diphosphate (R01049, EC 2.7.6.1). Catalysed by ribose-phosphate pyrophosphokinase: M911_03435.
2-Oxoglutarate <=> L-Glutamate. L-Glutamate + NADP+ + H2O <=> 2-Oxoglutarate + Ammonia + NADPH + H+ (R00248, EC 1.4.1.3). Catalysed by glutamate dehydrogenase (NAD(P)+): M911_07265.
2-Oxoglutarate => Succinyl-CoA. 2-Oxoglutarate + CoA + NAD+ <=> Succinyl-CoA + CO2 + NADH + H+ (R08549, EC 1.2.1.105). Catalysed by 2-oxoglutarate dehydrogenase E1 component: sucA (M911_00505); dihydrolipoyl dehydrogenase: M911_00495, M911_12495, M911_14750; 2-oxoglutarate dehydrogenase E2 component (dihydrolipoamide succinyltransferase): M911_00500.
alpha-D-Glucose 6-phosphate <=> beta-D-Fructose 6-phosphate (R02740, EC 5.3.1.9). Catalysed by glucose-6-phosphate isomerase: pgi.
L-Serine => Ammonia + Pyruvate. L-Serine <=> Pyruvate + Ammonia (R00220, EC 4.3.1.19). Catalysed by threonine dehydratase: M911_13800.

## Modules complete in this genome
Citrate cycle, first carbon oxidation, oxaloacetate => 2-oxoglutarate (M00010)
Citrate cycle, second carbon oxidation, 2-oxoglutarate => oxaloacetate (M00011)
Glyoxylate cycle (M00012)
Glycolysis, core module involving three-carbon compounds (M00002)
Pentose phosphate pathway (Pentose phosphate cycle) (M00004)
PRPP biosynthesis, ribose-5P => PRPP (M00005)
Pentose phosphate pathway, oxidative phase, glucose-6P => ribulose-5P (M00006)
Glycolysis (Embden-Meyerhof pathway), glucose => pyruvate (M00001)
Pentose phosphate pathway, non-oxidative phase, fructose-6P => ribose-5P (M00007)
Phosphate acetyltransferase-acetate kinase pathway, acetyl-CoA => acetate (M00579)
CAM (Crassulacean acid metabolism), dark (M00168)
Pyruvate oxidation, pyruvate => acetyl-CoA (M00307)
Reductive pentose phosphate cycle (Calvin cycle) (M00165)
Methylcitrate cycle (M00982)
